One subsystem of GCA_002959915.1 (dienerlab/2026_strain_course), a genome-scale metabolic model of an organism or community that the file does not name: 3 reactions and 3 genes.

1. 5-aminolevulinate hydro-lyase (adding 5-aminolevulinate and cyclizing; porphobilinogen-forming), EC 4.2.1.24
   2 5-Aminolevulinate -> 2 H2O + H+ + Porphobilinogen  (cytosol)
   Genes: PPDE01000003_1_272

2. porphobilinogen:(4-[2-carboxyethyl]-3-[carboxymethyl]pyrrol-2-yl)methyltransferase (hydrolysing), EC 2.5.1.61
   H2O + 4 Porphobilinogen -> 4 NH3 + Hydroxymethylbilane  (cytosol)
   Genes: PPDE01000003_1_270

3. Hydroxymethylbilane hydro-lyase(cyclizing), EC 4.2.1.75
   Hydroxymethylbilane <-> H2O + UroporphyrinogenIII  (cytosol)
   Genes: PPDE01000003_1_271

Subsystem: tetrapyrrole biosynthesis II (from glycine)